One subsystem of Path2Models BMID000000140960, a genome-scale metabolic model of Streptococcus pneumoniae serotype 19F (strain G54): 13 reactions and 10 genes.
The model assigns no subsystems; reactions are grouped by the KEGG pathway of their KEGG reaction, so a group may be only a fragment of its pathway. Arrows are two-way because the pipeline did not curate directions.

- H(+) + L-glutamine zwitterion + ADP + phosphate <=> NH4(+) + ATP + L-glutamate in the intracellular. L-Glutamate:ammonia ligase (ADP-forming) (EC 6.3.1.2), encoded by SPG_0458 or MetaCyc_GCA3_458_MONOMER.
- glycine + (6S)-5,6,7,8-tetrahydrofolate + NAD(+) <=> NADH(2-) + CO(2) + NH4(+) + (6R)-5,10-methylenetetrahydrofolate in the intracellular. glycine synthase (EC 1.4.4.2, 1.8.1.4, 2.1.2.10), encoded by MetaCyc_GCA3_1062_MONOMER.
- formate + NAD(+) <=> NADH(2-) + CO(2) in the intracellular. Formate:NAD+ oxidoreductase (EC 1.2.1.2), no gene assigned.
- H(+) + NADH(2-) + oxaloacetate <=> NAD(+) + (S)-malate in the intracellular. (S)-malate:NAD+ oxidoreductase (EC 1.1.1.299, 1.1.1.37, 1.1.1.38), encoded by MetaCyc_GCA3_1112_MONOMER.
- (6R)-5,10-methylenetetrahydrofolate + H2O + glycine <=> L-serine + (6S)-5,6,7,8-tetrahydrofolate in the intracellular. 5,10-Methylenetetrahydrofolate:glycine hydroxymethyltransferase (EC 2.1.2.1), encoded by SPG_0949 or MetaCyc_GCA3_949_MONOMER.
- L-serine + glyoxylate <=> glycine + 3-hydroxypyruvate in the intracellular. L-Serine:glyoxylate aminotransferase (EC 2.6.1.45), encoded by SPG_0949.
- H2O + 10-formyltetrahydrofolate(2-) <=> H(+) + formate + (6S)-5,6,7,8-tetrahydrofolate in the intracellular. 10-Formyltetrahydrofolate amidohydrolase (EC 3.5.1.10), no gene assigned.
- H(+) + 3-phospho-D-glycerate + ADP <=> D-glycerate + ATP in the intracellular. ATP:(R)-glycerate 3-phosphotransferase (EC 2.7.1.31), encoded by SPG_1046 or MetaCyc_GCA3_1045_MONOMER.
- pyruvate + glyoxylate <=> 4-hydroxy-2-oxoglutarate(2-) in the intracellular. 4-hydroxy-2-oxoglutarate glyoxylate-lyase (pyruvate-forming) (EC 4.1.1.3, 4.1.2.14, 4.1.3.16), encoded by SPG_0287.
- H2O + 2-phosphonatoglycolate(3-) <=> glycolate + phosphate in the intracellular. 2-Phosphoglycolate phosphohydrolase (EC 3.1.3.18), encoded by SPG_0101.
- H2O + acetyl-CoA(4-) + oxaloacetate <=> H(+) + CoA + citrate in the intracellular. acetyl-CoA:oxaloacetate C-acetyltransferase (thioester-hydrolysing) (EC 2.3.3.1, 2.3.3.3, 4.1.3.7), no gene assigned.
- H2O + cis-aconitate(3-) <=> citrate in the intracellular. citrate hydro-lyase (cis-aconitate-forming) (EC 4.2.1.3, 4.2.1.4), no gene assigned.
- 2 H2O + dioxygen <=> 2 hydrogen peroxide in the intracellular. hydrogen-peroxide:hydrogen-peroxide oxidoreductase (EC 1.11.1.21, 1.11.1.6), no gene assigned.

Genes: SPG_0458, MetaCyc_GCA3_458_MONOMER, SPG_1046, MetaCyc_GCA3_1045_MONOMER, SPG_0949, MetaCyc_GCA3_949_MONOMER, SPG_0287, SPG_0101, MetaCyc_GCA3_1112_MONOMER, MetaCyc_GCA3_1062_MONOMER

Subsystem: Glyoxylate and dicarboxylate metabolism